Brevinema_sp_MAG_01_testmultiplegenomes (TheMEMOLab/SalmonMicrobialGenomeAtlas_SMGA): Reactions with no subsystem
Organism: an organism or community that the file does not name
8 reactions and 2 genes.

- ADP [cytosol] + 4 proton [extracellular space] + hydrogenphosphate [cytosol] → ATP [cytosol] + Water [cytosol] + 3 proton [cytosol]. ATP synthase (four protons for one ATP), no gene assigned.
- 2 Fe2+ + proton + Nicotinamide adenine dinucleotide ⇌ 2 Fe3+ + Nicotinamide adenine dinucleotide - reduced in the cytosol. Fe2 NAD oxidoreductase, no gene assigned.
- 0.00280616 10-Formyltetrahydrofolate + 0.00280616 2-Demethylmenaquinone 8 + 0.00280616 5-Methyltetrahydrofolate + 0.00280616 acyl carrier protein + 0.0250106 Peptidoglycan polymer (n subunits) + 0.00280616 Adenosylcobalamin + 0.427934 L-alanine + 0.00280616 S-Adenosyl-L-methionine + 0.246697 L-arginine + 0.200831 L-asparagine + 0.200831 L-aspartate + 40.1102 ATP + 0.00280616 Biotin + 0.00280616 calcium(2+) + 0.00280616 Chloride + 0.0311453 cardiolipin (tetraoctadecanoyl, n-C18:0) + 0.00280616 Coenzyme A + 0.00280616 Co2+ + 0.0250106 core oligosaccharide lipid A + 0.0841036 CTP + 0.00280616 Cu2+ + 0.0761465 L-cysteine + 0.0226581 dATP + 0.00939012 dCTP + 0.00939012 dGTP + DNA replication + 0.0226581 dTTP + 0.00280616 Flavin adenine dinucleotide oxidized + 0.00280616 Fe2+ + 0.00280616 Fe3+ + 0.00280616 FMN + 0.219088 L-glutamine + 0.219088 L-glutamate + 0.50987 Glycine + 0.00280616 Reduced glutathione + 0.135407 GTP + 35.5403 Water + 0.0792636 L-histidine + 0.241799 L-isoleucine + 0.00280616 potassium + 0.375389 L-leucine + 0.285438 L-lysine + 0.127801 L-methionine + 0.00280616 magnesium + 0.00280616 Mn2+ + 0.00280616 Menaquinone 8 + 0.00280616 Nicotinamide adenine dinucleotide + 0.00280616 Nicotinamide adenine dinucleotide phosphate + 0.0311453 phosphatidylethanolamine (dioctadecanoyl, n-C18:0) + 0.0311453 Phosphatidylglycerol (dioctadecanoyl, n-C18:0) + 0.154519 L-phenylalanine + 0.00280616 Protoheme + 0.184355 L-proline + Protein biosynthesis + 0.00280616 Putrescine + 0.00280616 Pyridoxal 5-phosphate + 0.00280616 Ubiquinone-8 + 0.00280616 Riboflavin + RNA transcription + 0.179456 L-serine + 0.00280616 Siroheme + 0.00280616 sulfate + 0.00280616 Spermidine + 0.00280616 5,6,7,8-Tetrahydrofolate + 0.00280616 Thiamine diphosphate + 0.211073 L-threonine + 0.0472019 L-tryptophan + 0.120677 L-tyrosine + 0.00280616 UDP-N-acetyl-alpha-D-glucosamine(2-) + 0.0250106 Undecaprenyl diphosphate + 0.0908319 UTP + 0.352233 L-valine + 0.00280616 Zinc → 0.0250106 Peptidoglycan polymer (n-1 subunits) + 40 ADP + 0.00280616 apoprotein + Produced biomass + 0.00280616 Cobinamide + 0.00280616 5,6-Dimethylbenzimidazole + 40 proton + 39.9972 hydrogenphosphate + 0.484614 Diphosphate in the cytosol. bio1, no gene assigned.
- Enterochelin + Fe3+ → Fe-enterobactin in the extracellular space. enterobactin Fe(III) binding (spontaneous), no gene assigned.
- proton + Menaquinone 8 + Nicotinamide adenine dinucleotide - reduced → Menaquinol 8 + Nicotinamide adenine dinucleotide in the cytosol. NADH dehydrogenase (menaquinone-8 & 0 protons), encoded by Brevinema_sp._MAG_01__testmultiplegenomes.RAST.CDS.715 or Brevinema_sp._MAG_01__testmultiplegenomes.RAST.CDS.473.
- proton + Nicotinamide adenine dinucleotide - reduced + Ubiquinone-8 → Nicotinamide adenine dinucleotide + Ubiquinol-8 in the cytosol. NADH dehydrogenase (ubiquinone-8 ), encoded by Brevinema_sp._MAG_01__testmultiplegenomes.RAST.CDS.715 or Brevinema_sp._MAG_01__testmultiplegenomes.RAST.CDS.473.
- 2-Demethylmenaquinone 8 [cytosol] + 3.8 proton [cytosol] + Nicotinamide adenine dinucleotide - reduced [cytosol] → 2-Demethylmenaquinol 8 [cytosol] + 2.8 proton [extracellular space] + Nicotinamide adenine dinucleotide [cytosol]. NADH dehydrogenase (demethylmenaquinone-8 & 2.8 protons) (EC 1.6.5.3), no gene assigned.
- 2-Demethylmenaquinone 8 + proton + Nicotinamide adenine dinucleotide - reduced → 2-Demethylmenaquinol 8 + Nicotinamide adenine dinucleotide in the cytosol. NADH dehydrogenase (demethylmenaquinone-8 & 0 protons), encoded by Brevinema_sp._MAG_01__testmultiplegenomes.RAST.CDS.715 or Brevinema_sp._MAG_01__testmultiplegenomes.RAST.CDS.473.